Aminopropylcadaverine Biosynthesis (SMP0484811, PW507615)

Organism: Bacteroides coprocola
Category: Metabolite Pathway / Metabolic
Propagated by homology from SMP0002053

Summary
Aminopropylcadaverine, a polyamine, is the final product of aminopropylcadaverine biosynthesis pathway. Polyamines are involved in protein synthesis, DNA and RNA related processes, as well as the facilitation of cell stress resistance and membrane integrity; therefore polyamines are essential for cell growth. In this pathway, L-lysine is produced by lysine biosynthesis, then lysine decarboxylase will convert L-lysine into cadaverine. In the final step, spermidine synthase will catalyze cadaverine and decarboxy-SAM to aminopropylcadaverine as well as 5'-Methylthioadenosine.